One subsystem of AGORA2 Actinobacillus pleuropneumoniae serovar 6 str Femo, a genome-scale metabolic model of Actinobacillus pleuropneumoniae serovar 6 str Femo, version 2.01: 23 reactions and 14 genes.

reaction | equation | compartment | EC | gene rule | PMID
L-aspartate oxidase | L-aspartate + Fumarate => H+ + Iminoaspartate + Succinate | cytosol | 1.4.3.16 | - | -
quinolinate synthase | Dihydroxyacetone phosphate + Iminoaspartate => 2 H2O + phosphate + quinolinate(2-) | cytosol | 4.1.99.- | - | -
Nicotinate-Nucleotide Diphosphorylase (Carboxylating) | 2 H+ + 5-Phospho-alpha-D-ribose 1-diphosphate + quinolinate(2-) => CO2 + Nicotinate D-ribonucleotide + Diphosphate | cytosol | 2.4.2.19 | WP_005606971.1 | -
Nicotinate-Nucleotide Adenylyltransferase | ATP + H+ + Nicotinate D-ribonucleotide => Deamino-NAD+ + Diphosphate | cytosol | 2.7.7.1, 2.7.7.18 | - | -
Deamino-NAD+ nucleotidohydrolase | Deamino-NAD+ + H2O => AMP + 2 H+ + Nicotinate D-ribonucleotide | cytosol | 3.6.1.22, 3.6.1.9 | - | -
Nicotinate-nucleotide dimethylbenzimidazole phosphoribosyltransferase | 5,6-Dimethylbenzimidazole + Nicotinate D-ribonucleotide => N1-(5-Phospho-alpha-D-ribosyl)-5,6-dimethylbenzimidazole + H+ + Nicotinate | cytosol | 2.4.2.21 | - | -
nicotinic acid mononucleotide pyrophosphorylase | ATP + H2O + Nicotinate + 5-Phospho-alpha-D-ribose 1-diphosphate => ADP + Nicotinate D-ribonucleotide + phosphate + Diphosphate | cytosol | 6.3.4.21 | - | -
Nicotinate D-Ribonucleotide Phosphohydrolase | H2O + Nicotinate D-ribonucleotide => Nicotinate D-ribonucleoside + phosphate | cytosol | 3.1.3.-, 3.1.3.5 | APP6_RS02720 or APP6_RS10190 | -
Nicotinate D-Ribonucleoside Kinase | ATP + Nicotinate D-ribonucleoside => ADP + H+ + Nicotinate D-ribonucleotide | cytosol | 2.7.1.173 | - | -
Nicotinate D-Ribonucleotide:Pyrophosphate Phosphoribosyltransferase | Nicotinate D-ribonucleotide + Diphosphate <=> H+ + Nicotinate + 5-Phospho-alpha-D-ribose 1-diphosphate | cytosol | 2.4.2.11 | - | -
NAPRTase | H+ + Nicotinate + 5-Phospho-alpha-D-ribose 1-diphosphate => Nicotinate D-ribonucleotide + Diphosphate | cytosol | 2.4.2.11 | WP_005600796.1 | -
nucleotide phosphatase | H+ + Nicotinate + alpha-D-Ribose 1-phosphate <=> Nicotinate D-ribonucleoside + phosphate | cytosol | 2.4.2.1 | APP6_RS08230 or WP_005608226.1 | -
Nicotinamide Ribotide (NMN) Synthetase | H+ + Nicotinamide + 5-Phospho-alpha-D-ribose 1-diphosphate => NMN + Diphosphate | cytosol | 2.4.2.12 | APP6_RS00865 | -
nicotinamide-nucleotide adenylyltransferase | ATP + H+ + NMN => NAD+ + Diphosphate | cytosol | 2.7.7.1, 2.7.7.18 | APP6_RS05415 | -
nicotinamide-nucleotide amidase | H2O + NMN => Ammonium + Nicotinate D-ribonucleotide | cytosol | 3.5.1.42 | - | -
NMN phosphatase | ADP + H+ + NMN => ATP + N-Ribosylnicotinamide | cytosol | 3.1.3.2 | APP6_RS05415 or APP6_RS05410 | -
Purine-Nucleoside Phosphorylase | phosphate + N-Ribosylnicotinamide <=> H+ + Nicotinamide + alpha-D-Ribose 1-phosphate | cytosol | 2.4.2.-, 2.4.2.1 | APP6_RS08230 or WP_005608226.1 | -
nicotinamidase | H2O + Nicotinamide => Nicotinate + Ammonium | cytosol | 3.5.1.19 | - | -
NAD Synthase (Glutamine-Hydrolysing) | ATP + Deamino-NAD+ + L-glutamine + H2O => AMP + L-glutamate + H+ + NAD+ + Diphosphate | cytosol | 6.3.5.1 | WP_005620128.1 | -
L-aspartate:nad[c]P+ oxidoreductase (deaminating) | L-aspartate + NADP+ => 2 H+ + Iminoaspartate + NADPH | cytosol | 1.4.1.21 | - | -
NAD Kinase | ATP + NAD+ => ADP + H+ + NADP+ | cytosol | 2.7.1.23 | APP6_RS11480 | -
NAD kinase (dTTP) | dTTP + NAD+ => dTDP + H+ + NADP+ | cytosol | 2.7.1.23 | APP6_RS11480 | -
NAD(P) transhydrogenase (B-specific) | NAD+ + NADPH <=> NADH + NADP+ | cytosol | 1.6.1.1 | APP6_RS09540 or (WP_005607938.1 or APP6_RS09545) | -

Subsystem: NAD metabolism